Hyphomicrobium-nitrativorans (paromita98/RECONSTRUCTION-OF-GENOME-SCALE-METABOLIC-MODEL): succinate fermentation to butanoate
Organism: Hyphomicrobium nitrativorans
6 reactions and 2 genes.

reaction | equation | compartment | EC | gene rule | PMID
rxn90001_c0: Butyryl-CoA dehydrogenase (Etf complex) | 2 NADH + Crotonyl-CoA + 2 Oxidizedferredoxin -> 2 NAD + Butyryl-CoA + 2 Reducedferredoxin | cytosol | 1.3.1.109 | NC_022997_1_3634796_3633636 | -
rxn00875_c0: Butanoyl-CoA:acetate CoA-transferase | Acetate + Butyryl-CoA <-> Acetyl-CoA + Butyrate | cytosol | 2.8.3.1, 2.8.3.8 | NC_022997_1_2224760_2223093 | -
rxn00990_c0: Acetoacetyl-CoA:acetate CoA-transferase | Acetate + Acetoacetyl-CoA <-> Acetyl-CoA + Acetoacetate | cytosol | 2.8.3.1, 2.8.3.8 | NC_022997_1_2224760_2223093 | -
rxn07623_c0: 3-hydroxy-5-oxohexanoyl-CoA:acetate CoA-transferase | H+ + Acetyl-CoA + 3-Hydroxy-5-oxohexanoate <-> Acetate + 3-Hydroxy-5-oxohexanoyl-CoA | cytosol | 2.8.3.1, 2.8.3.8 | NC_022997_1_2224760_2223093 | -
rxn05833_c0: Acyl-CoA:acetate CoA-transferase | Acetate + Acyl-CoA -> H+ + Acetyl-CoA + Alkanate | cytosol | 2.8.3.1, 2.8.3.8 | NC_022997_1_2224760_2223093 | -
rxn08733_c0: Acetyl-CoA:hexanoate-CoA transferase | Acetyl-CoA + Hexanoate <-> Acetate + Hexanoyl-CoA | cytosol | 2.8.3.1, 2.8.3.8 | NC_022997_1_2224760_2223093 | -

Genes: NC_022997_1_2224760_2223093, NC_022997_1_3634796_3633636